One subsystem of 847.8 (emmamglass/ProbioticsAndWomensHealth), a genome-scale metabolic model of Oxalobacter formigenes: 5 reactions and 5 genes.
The model file names no subsystems; reactions are grouped by the subsystem or pathway that their identifiers have in BiGG, VMH, KEGG or MetaCyc, so a group may be only a fragment of its pathway.
The model names genes by KEGG entries, such as ofo:BRW83_0285. These are probably homologs, not this organism's own genes.

1. 6-Methylthiopurine 5'-Monophosphate Ribonucleotide:Diphosphate Phospho-D-Ribosyltransferase, EC 2.4.2.8
   6-Methylmercaptopurine + PRPP ⇌ 6-Methylthioinosine-5'-monophosphate + PPi + H+  (cytosol)
   Genes: ofo:BRW83_0285

2. 6-Thioinosine 5'-Monophosphate:Diphosphate Phospho-D-Ribosyltransferase, EC 2.4.2.8
   Mercaptopurine + PRPP ⇌ 6-Thioinosine 5'-monophosphate + PPi + H+  (cytosol)
   Genes: ofo:BRW83_0285

3. 6-thioinosine 5'-monophosphate:NAD+ oxidoreductase, EC 1.1.1.205
   6-Thioinosine 5'-monophosphate + H2O + NAD ⇌ 6-Thioxanthine 5'-monophosphate + NADH + H+  (cytosol)
   Genes: ofo:BRW83_1020

4. 6-Thioxanthine 5'-Monophosphate:L-Glutamine Amido-Ligase (Amp-Forming), EC 6.3.5.2
   6-Thioxanthine 5'-monophosphate + H2O + ATP + L-Glutamine ⇌ 6-Thioguanosine monophosphate + PPi + AMP + L-Glutamate + 3 H+  (cytosol)
   Genes: ofo:BRW83_1380 or chv:CHELV3228_0390 or ofo:BRW83_1021

5. 6-Thioguanosine Monophosphate:Diphosphate Phospho-D-Ribosyltransferase, EC 2.4.2.8
   Thioguanine + PRPP ⇌ PPi + H+ + 6-Thioguanosine monophosphate  (cytosol)
   Genes: ofo:BRW83_0285

Subsystem: Drug metabolism - other enzymes